One subsystem of gapfilled (petemeng/metagenomics-best-practices), a genome-scale metabolic model of an organism or community that the file does not name: 52 reactions and 21 genes.
The model file names no subsystems; reactions are grouped by the subsystem or pathway that their identifiers have in BiGG, VMH, KEGG or MetaCyc, so a group may be only a fragment of its pathway.

1. 2 Phosphoglycolate transport inout via proton symport
   2-Phosphoglycolate [extracellular space] + H+ [extracellular space] ⇌ 2-Phosphoglycolate [cytosol] + H+ [cytosol]

2. L-alanine transport via ABC system
   L-Alanine [extracellular space] + ATP [cytosol] + H2O [cytosol] → ADP [cytosol] + L-Alanine [cytosol] + H+ [cytosol] + Phosphate [cytosol]
   Genes: SGB_008__k141_5657_3 or (SGB_008__k141_48907_1 and SGB_008__k141_48907_2 and SGB_008__k141_48907_3 and SGB_008__k141_48907_4)

3. L-aspartate transport via ABC system, EC 3.6.3.21
   L-Aspartate [extracellular space] + ATP [cytosol] + H2O [cytosol] → ADP [cytosol] + L-Aspartate [cytosol] + H+ [cytosol] + Phosphate [cytosol]
   Genes: SGB_008__k141_5657_3

4. Biotin ABC transporter
   ATP [cytosol] + Biotin [extracellular space] + H2O [cytosol] → ADP [cytosol] + Biotin [cytosol] + H+ [cytosol] + Phosphate [cytosol]
   Genes: SGB_008__k141_11521_4

5. CMP transport inout via proton symport
   CMP [extracellular space] + H+ [extracellular space] → CMP [cytosol] + H+ [cytosol]

6. Cobalt transport via ABC system
   ATP [cytosol] + Co2+ [extracellular space] + H2O [cytosol] → ADP [cytosol] + Co2+ [cytosol] + H+ [cytosol] + Phosphate [cytosol]
   Genes: SGB_008__k141_42233_4 or SGB_008__k141_5657_3

7. L-cysteine transport via ABC system, EC 3.6.3.21
   ATP [cytosol] + L-Cysteine [extracellular space] + H2O [cytosol] → ADP [cytosol] + L-Cysteine [cytosol] + H+ [cytosol] + Phosphate [cytosol]
   Genes: SGB_008__k141_5657_3

8. Copper transport via ABC system, EC 3.6.3.4
   ATP [cytosol] + Copper [extracellular space] + H2O [cytosol] → ADP [cytosol] + Copper [cytosol] + H+ [cytosol] + Phosphate [cytosol]

9. Iron (II) transport via ABC system
   ATP [cytosol] + Fe2+ [extracellular space] + H2O [cytosol] → ADP [cytosol] + Fe2+ [cytosol] + H+ [cytosol] + Phosphate [cytosol]
   Genes: SGB_008__k141_47447_10 or SGB_008__k141_53150_1

10. Iron (III) transport via ABC system, EC 3.6.3.30
   ATP [cytosol] + Iron (Fe3+) [extracellular space] + H2O [cytosol] → ADP [cytosol] + Iron (Fe3+) [cytosol] + H+ [cytosol] + Phosphate [cytosol]
   Genes: SGB_008__k141_14975_6 or SGB_008__k141_34004_4 or SGB_008__k141_53913_1 or SGB_008__k141_5657_3

11. L-glutamine transport via ABC system, EC 3.6.3.21
   ATP [cytosol] + L-Glutamine [extracellular space] + H2O [cytosol] → ADP [cytosol] + L-Glutamine [cytosol] + H+ [cytosol] + Phosphate [cytosol]
   Genes: SGB_008__k141_47447_2 or SGB_008__k141_5657_3

12. L-glutamate transport via ABC system, EC 3.6.3.21
   ATP [cytosol] + L-Glutamate [extracellular space] + H2O [cytosol] → ADP [cytosol] + L-Glutamate [cytosol] + H+ [cytosol] + Phosphate [cytosol]
   Genes: SGB_008__k141_5657_3

13. Glycine transport via ABC system
   ATP [cytosol] + Glycine [periplasm] + H2O [cytosol] → ADP [cytosol] + Glycine [cytosol] + H+ [cytosol] + Phosphate [cytosol]
   Genes: SGB_008__k141_48907_1 and SGB_008__k141_48907_2 and SGB_008__k141_48907_3 and SGB_008__k141_48907_4

14. GMP transport inout via proton symport
   GMP [extracellular space] + H+ [extracellular space] → GMP [cytosol] + H+ [cytosol]

15. Glutathione transport
   ATP [cytosol] + Reduced glutathione [extracellular space] + H2O [cytosol] → ADP [cytosol] + Reduced glutathione [cytosol] + H+ [cytosol] + Phosphate [cytosol]
   Genes: SGB_008__k141_23671_4 or SGB_008__k141_5657_3

16. H2s transport (diffusion)
   Hydrogen sulfide [cytosol] ⇌ Hydrogen sulfide [extracellular space]
   Genes: none (spontaneous)

17. Hexadecanoate transport via proton symport
   H+ [extracellular space] + Hexadecanoate (n-C16:0) [extracellular space] → H+ [cytosol] + Hexadecanoate (n-C16:0) [cytosol]

18. L-histidine transport via ABC system, EC 3.6.3.21
   ATP [cytosol] + H2O [cytosol] + L-Histidine [extracellular space] → ADP [cytosol] + H+ [cytosol] + L-Histidine [cytosol] + Phosphate [cytosol]
   Genes: SGB_008__k141_5657_3

19. L-isoleucine transport via ABC system
   ATP [cytosol] + H2O [cytosol] + L-Isoleucine [extracellular space] → ADP [cytosol] + H+ [cytosol] + L-Isoleucine [cytosol] + Phosphate [cytosol]
   Genes: SGB_008__k141_5657_3 or (SGB_008__k141_48907_1 and SGB_008__k141_48907_2 and SGB_008__k141_48907_3 and SGB_008__k141_48907_4)

20. Inositol transport in via ABC transport
   ATP [cytosol] + H2O [cytosol] + Myo-Inositol [extracellular space] → ADP [cytosol] + H+ [cytosol] + Myo-Inositol [cytosol] + Phosphate [cytosol]
   Genes: SGB_008__k141_53913_1

21. L-leucine transport via ABC system
   ATP [cytosol] + H2O [cytosol] + L-Leucine [extracellular space] → ADP [cytosol] + H+ [cytosol] + L-Leucine [cytosol] + Phosphate [cytosol]
   Genes: SGB_008__k141_5657_3 or (SGB_008__k141_48907_1 and SGB_008__k141_48907_2 and SGB_008__k141_48907_3 and SGB_008__k141_48907_4)

22. L-leucine transport in via sodium symport
   L-Leucine [periplasm] + Sodium [periplasm] ⇌ L-Leucine [cytosol] + Sodium [cytosol]

23. L leucine reversible transport via proton symport
   H+ [extracellular space] + L-Leucine [extracellular space] → H+ [cytosol] + L-Leucine [cytosol]
   Genes: SGB_008__k141_32351_1

24. L-methionine transport via ABC system
   ATP [cytosol] + H2O [cytosol] + L-Methionine [extracellular space] → ADP [cytosol] + H+ [cytosol] + L-Methionine [cytosol] + Phosphate [cytosol]
   Genes: SGB_008__k141_5657_3

25. Magnesium transport via ABC system, EC 3.6.3.2
   ATP [cytosol] + H2O [cytosol] + Magnesium [extracellular space] → ADP [cytosol] + H+ [cytosol] + Magnesium [cytosol] + Phosphate [cytosol]

26. Manganese transport via ABC system, EC 3.6.3.35
   ATP [cytosol] + H2O [cytosol] + Manganese [extracellular space] → ADP [cytosol] + H+ [cytosol] + Manganese [cytosol] + Phosphate [cytosol]
   Genes: SGB_008__k141_10073_2

27. Nitrate transport in via nitrite antiport
   Nitrite [cytosol] + Nitrate [extracellular space] → Nitrite [extracellular space] + Nitrate [cytosol]

28. Phosphate transport via ABC system, EC 3.6.3.27
   ATP [cytosol] + H2O [cytosol] + Phosphate [extracellular space] → ADP [cytosol] + H+ [cytosol] + 2 Phosphate [cytosol]
   Genes: SGB_008__k141_32366_1

29. L-proline transport via ABC system
   ATP [cytosol] + H2O [cytosol] + L-Proline [extracellular space] → ADP [cytosol] + H+ [cytosol] + Phosphate [cytosol] + L-Proline [cytosol]
   Genes: SGB_008__k141_11521_4 or SGB_008__k141_5657_3

30. Putrescine transport via ABC system, EC 3.6.3.31
   ATP [cytosol] + H2O [cytosol] + Putrescine [extracellular space] → ADP [cytosol] + H+ [cytosol] + Phosphate [cytosol] + Putrescine [cytosol]
   Genes: SGB_008__k141_48012_1 or SGB_008__k141_53913_1

31. Riboflavin transport in via proton symport
   H+ [extracellular space] + Riboflavin [extracellular space] → H+ [cytosol] + Riboflavin [cytosol]
   Genes: SGB_008__k141_11521_4

32. L-serine transport via ABC system (periplasm)
   ATP [cytosol] + H2O [cytosol] + L-Serine [periplasm] → ADP [cytosol] + H+ [cytosol] + Phosphate [cytosol] + L-Serine [cytosol]
   Genes: SGB_008__k141_48907_1 and SGB_008__k141_48907_2 and SGB_008__k141_48907_3 and SGB_008__k141_48907_4

33. Spermidine transport via ABC system, EC 3.6.3.31
   ATP [cytosol] + H2O [cytosol] + Spermidine [extracellular space] → ADP [cytosol] + H+ [cytosol] + Phosphate [cytosol] + Spermidine [cytosol]
   Genes: SGB_008__k141_53913_1

34. Sulfate transport via ABC system, EC 3.6.3.25
   ATP [cytosol] + H2O [cytosol] + Sulfate [extracellular space] → ADP [cytosol] + H+ [cytosol] + Phosphate [cytosol] + Sulfate [cytosol]
   Genes: SGB_008__k141_34004_3 or SGB_008__k141_48012_1 or (SGB_008__k141_34004_3 and SGB_008__k141_48012_1)

35. Sulfur diffusion
   Sulfur [extracellular space] ⇌ Sulfur [cytosol]
   Genes: none (spontaneous)

36. Thiosulfate transport via ABC system, EC 3.6.3.25
   ATP [cytosol] + H2O [cytosol] + Thiosulfate [extracellular space] → ADP [cytosol] + H+ [cytosol] + Phosphate [cytosol] + Thiosulfate [cytosol]
   Genes: SGB_008__k141_34004_3 or SGB_008__k141_48012_1 or (SGB_008__k141_34004_3 and SGB_008__k141_48012_1)

37. L-valine transport via ABC system
   ATP [cytosol] + H2O [cytosol] + L-Valine [extracellular space] → ADP [cytosol] + H+ [cytosol] + Phosphate [cytosol] + L-Valine [cytosol]
   Genes: SGB_008__k141_5657_3 or (SGB_008__k141_48907_1 and SGB_008__k141_48907_2 and SGB_008__k141_48907_3 and SGB_008__k141_48907_4)

38. L valine reversible transport via proton symport
   H+ [extracellular space] + L-Valine [extracellular space] → H+ [cytosol] + L-Valine [cytosol]
   Genes: SGB_008__k141_32351_1

39. Zinc transport via ABC system, EC 3.6.3.5
   ATP [cytosol] + H2O [cytosol] + Zinc [extracellular space] → ADP [cytosol] + H+ [cytosol] + Phosphate [cytosol] + Zinc [cytosol]
   Genes: SGB_008__k141_5657_3

40. Facilitated diffusion
   Folate [extracellular space] → Folate [cytosol]
   Genes: SGB_008__k141_11521_4

41. Fructose 6 phosphate transport via phosphate antiport
   D-Fructose 6-phosphate [extracellular space] + 2 Phosphate [cytosol] ⇌ D-Fructose 6-phosphate [cytosol] + 2 Phosphate [extracellular space]

42. Acetoin transport via ABC system
   R Acetoin [extracellular space] + ATP [cytosol] + H2O [cytosol] → R Acetoin [cytosol] + ADP [cytosol] + H+ [cytosol] + Phosphate [cytosol]
   Genes: SGB_008__k141_19020_3

43. Acetoin efflux  via ABC system
   R Acetoin [cytosol] + ATP [cytosol] + H2O [cytosol] → R Acetoin [extracellular space] + ADP [cytosol] + H+ [cytosol] + Phosphate [cytosol]
   Genes: SGB_008__k141_19020_3

44. Molybdate transport via ABC system, EC 3.6.3.29
   ATP [cytosol] + H2O [cytosol] + Molybdate [extracellular space] → ADP [cytosol] + H+ [cytosol] + Molybdate [cytosol] + Phosphate [cytosol]
   Genes: SGB_008__k141_34004_3 or SGB_008__k141_48012_1 or SGB_008__k141_5657_3 or (SGB_008__k141_34004_3 and SGB_008__k141_48012_1) or (SGB_008__k141_34004_2 and SGB_008__k141_34004_3 and SGB_008__k141_48012_1)

45. T06232b, EC 3.6.3.29
   ATP [cytosol] + H2O [cytosol] + Molybdate [cytosol] → ADP [cytosol] + H+ [cytosol] + Molybdate [extracellular space] + Phosphate [cytosol]
   Genes: SGB_008__k141_5657_3

Boundary reactions, extracellular space, both ways: 4-Hydroxy-benzyl alcohol; Coenzyme A; Chloride; D-Fructose 6-phosphate; Nitrogen.

Boundary reactions, cytosol, both ways: Co2+; Hydrogen.

Subsystem: Transport